One subsystem of output_pathwaytools_UTI89 (PaulineGHG/aucomana), a genome-scale metabolic model of an organism or community that the file does not name: 3 reactions and 5 genes.

reaction | equation | compartment | EC | gene rule | PMID
1-acyl-sn-glycerol-3-phosphate acyltransferase | an acyl-[acyl-carrier protein] + a 1-acyl-sn-glycerol 3-phosphate => a 1,2-diacyl-sn-glycerol 3-phosphate + a soluble [acyl-carrier protein] | cytosol | - | (UTI89_C4450) or (UTI89_C3444) | -
phosphatidate cytidylyltransferase | H+ + CTP + a 1,2-diacyl-sn-glycerol 3-phosphate => a CDP-diacylglycerol + diphosphate | cytosol | - | (UTI89_C0190) or (UTI89_C1631) | -
glycerol-3-phosphate dehydrogenase (NAD+) | H+ + glycerone phosphate + NAD(P)H => sn-glycerol 3-phosphate + NAD(P)+ | cytosol | - | UTI89_C4149 | -

Genes: UTI89_C4450, UTI89_C3444, UTI89_C0190, UTI89_C1631, UTI89_C4149

Subsystem: CDP-diacylglycerol biosynthesis III